AGORA2 Salmonella enterica subsp enterica serovar Agona str 40 E 08: Folate metabolism
Organism: Salmonella enterica subsp enterica serovar Agona str 40 E 08
28 reactions and 29 genes.

reaction | equation | compartment | EC | gene rule | PMID
ADCS: 4-amino-4-deoxychorismate synthase | chorismate + L-glutamine => 4-amino-4-deoxychorismate + L-glutamate | cytosol | 2.6.1.85 | 1265622.3.2330_22.peg or 1265622.3.3920_21.peg | -
ADCL: 4-aminobenzoate synthase | 4-amino-4-deoxychorismate => 4-Aminobenzoate + proton + Pyruvate | cytosol | 4.1.3.38 | 1265622.3.1494.peg | -
DHPS: dihydropteroate synthase | 2-Amino-4-hydroxy-6-hydroxymethyl-7,8-dihydropteridine + 4-Aminobenzoate => Dihydropteroate + Water | cytosol | 2.5.1.15 | (SA40A_RS19400 or WP_000764711.1) or WP_000445179.1 | -
DHFS: dihydrofolate synthase | ATP + Dihydropteroate + L-glutamate => ADP + 7,8-Dihydrofolate + proton + hydrogenphosphate | cytosol | 6.3.2.12 | 1265622.3.569_11_19.peg | -
DHFOR2: dihydrofolate reductase | 7,8-Dihydrofolate + Nicotinamide adenine dinucleotide phosphate <=> Folate + Nicotinamide adenine dinucleotide phosphate - reduced | cytosol | 1.5.1.3 | WP_000624379.1 or SA40A_RS11980 | -
DHFR: Dihydrofolate Reductase | 7,8-Dihydrofolate + proton + Nicotinamide adenine dinucleotide phosphate - reduced <=> Nicotinamide adenine dinucleotide phosphate + 5,6,7,8-Tetrahydrofolate | cytosol | 1.5.1.3 | 1265622.3.1085_12.peg | -
5MTHFGLUNFT: 5-Formyltetrahydrofolate:L-glutamate N-formiminotransferase | 5-formyltetrahydrofolate(2-) + L-glutamate <=> proton + N-Formyl-L-glutamate + 5,6,7,8-Tetrahydrofolate | cytosol | - | WP_001285165.1 or SA40A_RS28635 | -
FPGS_tm: TetrahydrofolateL-glutamate gamma-ligase (ADP-forming) | ATP + L-glutamate + 5,6,7,8-Tetrahydrofolate => ADP + proton + hydrogenphosphate + Tetrahydrofolyl-[Glu](2) | cytosol | 6.3.2.17 | 1265622.3.569_11_19.peg | -
GLUFORT: Glutamate formiminotransferase (EC 2.1.2.5) @ Glutamate formyltransferase | 5-Formiminotetrahydrofolate + L-glutamate <=> N-Formimidoyl-L-glutamate + proton + 5,6,7,8-Tetrahydrofolate | cytosol | 2.1.2.5 | SA40A_RS28635 or WP_001285165.1 | -
GLYCL: Glycine Cleavage System | Glycine + Nicotinamide adenine dinucleotide + 5,6,7,8-Tetrahydrofolate => Carbon dioxide + 5,10-Methylenetetrahydrofolate + Nicotinamide adenine dinucleotide - reduced + Ammonium | cytosol | 2.1.2.10 | WP_000972961.1 or (SA40A_RS20270 or WP_001028589.1) | -
METFR: methylenetetrahydrofolate reductase NADPH2 | 5-Methyltetrahydrofolate + Nicotinamide adenine dinucleotide phosphate <=> 2 proton + 5,10-Methylenetetrahydrofolate + Nicotinamide adenine dinucleotide phosphate - reduced | cytosol | 1.5.1.20 | WP_000007508.1 or SA40A_RS25260 | -
MTHFD: Methylenetetrahydrofolate Dehydrogenase (NADP) | 5,10-Methylenetetrahydrofolate + Nicotinamide adenine dinucleotide phosphate <=> 5,10-Methenyltetrahydrofolate + Nicotinamide adenine dinucleotide phosphate - reduced | cytosol | 1.5.1.5 | SA40A_RS11345 and SA40A_RS11345 | -
FOMETR: aminomethyltransferase | 5-formyltetrahydrofolate(2-) + proton <=> Water + 5,10-Methenyltetrahydrofolate | cytosol | - | SA40A_RS20270 or WP_001028589.1 | -
MTHFC: Methenyltetrahydrofolate Cyclohydrolase | Water + 5,10-Methenyltetrahydrofolate <=> 10-Formyltetrahydrofolate + proton | cytosol | 3.5.4.9 | SA40A_RS11345 and SA40A_RS11345 | -
FPGS7: Folylpolyglutamate Synthetase (10Fthf) | 10-Formyltetrahydrofolate + ATP + 4 L-glutamate => 10-formyltetrahydrofolate-[Glu](5) + ADP + 3 Water + proton + hydrogenphosphate | cytosol | 6.3.2.17 | SA40A_RS09620 and SA40A_RS09620 | -
FTHFD: formyltetrahydrofolate deformylase | 10-Formyltetrahydrofolate + Water => Formate + proton + 5,6,7,8-Tetrahydrofolate | cytosol | 3.5.1.10 | SA40A_RS17845 or WP_001191152.1 | -
THFHL: rxn03005 | N2-Formyl-N1-(5-phospho-D-ribosyl)glycinamide + 2 proton + 5,6,7,8-Tetrahydrofolate <=> N1-(5-Phospho-D-ribosyl)glycinamide + Water + 5,10-Methenyltetrahydrofolate | cytosol | - | WP_001028589.1 or SA40A_RS20270 | -
FOLD3: dihydropteroate synthase | 2-Amino-4-hydroxy-6-hydroxymethyl-7,8-dihydropteridine diphosphate + 4-Aminobenzoate => Dihydropteroate + Diphosphate | cytosol | 2.5.1.15 | 1265622.3.2742.peg | -
DAPMDH: Meso-diaminopimelate D-dehydrogenase | meso-2,6-Diaminoheptanedioate + Water + Nicotinamide adenine dinucleotide phosphate <=> proton + L-2-Amino-6-oxopimelate + Nicotinamide adenine dinucleotide phosphate - reduced + Ammonium | cytosol | 1.4.1.16 | 1265622.3.209.peg | -
DNTPPA: Dihydroneopterin triphosphate pyrophosphatase | 7,8-dihydroneopterin 3-triphosphate(4-) + Water => Dihydroneopterin monophosphate + proton + Diphosphate | cytosol | 3.6.1.- | - | -
DNMPPA: Dihydroneopterin monophosphate dephosphorylase | Dihydroneopterin monophosphate + Water => Dihydroneopterin + hydrogenphosphate | cytosol | 3.6.1.- | - | -
DHNPA: dihydroneopterin aldolase | Dihydroneopterin => 2-Amino-4-hydroxy-6-hydroxymethyl-7,8-dihydropteridine + glycolaldehyde | cytosol | 4.1.2.25 | 1265622.3.2827_7.peg | -
HPPK: 2-amino-4-hydroxy-6-hydroxymethyldihydropteridine diphosphokinase | 2-Amino-4-hydroxy-6-hydroxymethyl-7,8-dihydropteridine + ATP => 2-Amino-4-hydroxy-6-hydroxymethyl-7,8-dihydropteridine diphosphate + AMP + proton | cytosol | 2.7.6.3 | 1265622.3.4346.peg | -
FTHFCL: 5-Formethyltetrahydrofolate Cyclo-Ligase | 5-formyltetrahydrofolate(2-) + ATP => ADP + 5,10-Methenyltetrahydrofolate + hydrogenphosphate | cytosol | 6.3.3.2 | (WP_006493293.1 or SA40A_RS07815) or WP_001263741.1 | -
r0120: GTP 7, 8-8, 9-Dihydrolase | GTP + Water => Formamidopyrimidine nucleoside triphosphate | cytosol | 3.5.4.16 | SA40A_RS23295 | -
r0775: Formamidopyrimidine Nucleoside Triphosphate 7, 8-8, 9-Dihydrolase | Formamidopyrimidine nucleoside triphosphate + Water => 2,5-Diaminopyrimidine nucleoside triphosphate + Formate + proton | cytosol | 3.5.4.16 | SA40A_RS23295 | -
r0777: GTP 7, 8-8, 9-Dihydrolase | 2,5-Diaminopyrimidine nucleoside triphosphate => 2,5-Diamino-6-(5-triphosphoryl-3,4-trihydroxy-2-oxopentyl)- amino-4-oxopyrimidine | cytosol | 3.5.4.16 | SA40A_RS23295 | -
r0708: 2-Amino-4-Hydroxy-6- (Erythro-1, 2, 3-Trihydroxypropyl) Dihydropteridine Triphosphate 7, 8-8, 9-Dihydrolase | 7,8-dihydroneopterin 3-triphosphate(4-) + Water => 2,5-Diamino-6-(5-triphosphoryl-3,4-trihydroxy-2-oxopentyl)- amino-4-oxopyrimidine | cytosol | 3.5.4.16 | SA40A_RS23295 | -

Genes: WP_001285165.1, SA40A_RS28635, 1265622.3.1494.peg, 1265622.3.2330_22.peg, 1265622.3.3920_21.peg, 1265622.3.209.peg, WP_000624379.1, SA40A_RS11980, 1265622.3.1085_12.peg, 1265622.3.569_11_19.peg, 1265622.3.2827_7.peg, SA40A_RS19400, WP_000764711.1, WP_000445179.1, 1265622.3.2742.peg, SA40A_RS20270, WP_001028589.1, SA40A_RS09620, WP_006493293.1, SA40A_RS07815, WP_001263741.1, SA40A_RS17845, WP_001191152.1, WP_000972961.1, 1265622.3.4346.peg, WP_000007508.1, SA40A_RS25260, SA40A_RS11345, SA40A_RS23295